Oxidative Phosphorylation in an organism or community that the file does not name
Subsystem of 262_or_mb1_mdr_rdr_dp_mb2_lib_bz_fix (JorgeAEP/JorgeEspejel_MasterThesis), a genome-scale metabolic model of an organism or community that the file does not name. It holds 23 reactions and 44 genes.
The model file names no subsystems; reactions are grouped by the subsystem or pathway that their identifiers have in BiGG, VMH, KEGG or MetaCyc, so a group may be only a fragment of its pathway.

1. ATP synthase (four protons for one ATP) (periplasm) (ATPS4rpp), EC 3.6.3.14
   ADP [cytosol] + 4 H+ [periplasm] + Phosphate [cytosol] <-> ATP [cytosol] + H2O [cytosol] + 3 H+ [cytosol]
   Genes: (HEJEAJ_03037 and HEJEAJ_03038 and HEJEAJ_03039 and HEJEAJ_03043) or (HEJEAJ_03037 and HEJEAJ_03038 and HEJEAJ_03039 and HEJEAJ_03041 and HEJEAJ_03043) or (HEJEAJ_03037 and HEJEAJ_03038 and HEJEAJ_03039 and HEJEAJ_03040 and HEJEAJ_03041 and HEJEAJ_03043) or (HEJEAJ_03036 and HEJEAJ_03037 and HEJEAJ_03038 and HEJEAJ_03039 and HEJEAJ_03040 and HEJEAJ_03042 and HEJEAJ_03043)

2. Cytochrome oxidase bd (ubiquinol-8: 2 protons) (CYTBD)
   2 H+ [cytosol] + 0.5 O2 [cytosol] + Ubiquinol-8 [cytosol] -> H2O [cytosol] + 2 H+ [extracellular space] + Ubiquinone-8 [cytosol]
   Genes: HEJEAJ_02999 and HEJEAJ_03000

3. Cytochrome oxidase bd (ubiquinol-8: 2 protons) (periplasm) (CYTBDpp)
   2 H+ [cytosol] + 0.5 O2 [cytosol] + Ubiquinol-8 [cytosol] -> H2O [cytosol] + 2 H+ [periplasm] + Ubiquinone-8 [cytosol]
   Genes: HEJEAJ_02999 or (HEJEAJ_02999 and HEJEAJ_03000) or (HEJEAJ_02998 and HEJEAJ_02999 and HEJEAJ_03000)

4. Glucose dehydrogenase (ubiquinone-8 as acceptor) (periplasm) (GLCDpp)
   D-Glucose [periplasm] + H2O [periplasm] + Ubiquinone-8 [cytosol] -> D-Gluconate [periplasm] + H+ [periplasm] + Ubiquinol-8 [cytosol]
   Genes: HEJEAJ_01819

5. D-lactate dehydrogenase (LDH_D2)
   D-Lactate + Ubiquinone-8 -> Pyruvate + Ubiquinol-8  (cytosol)
   Genes: HEJEAJ_03533

6. NADH dehydrogenase (ubiquinone-8 ) (NADH5)
   H+ + NADH + Ubiquinone-8 -> NAD+ + Ubiquinol-8  (cytosol)
   Genes: HEJEAJ_00016 or HEJEAJ_01971

7. NADH dehydrogenase (demethylmenaquinone-8 & 0 protons) (NADH9)
   2-Demethylmenaquinone 8 + H+ + NADH -> 2-Demethylmenaquinol 8 + NAD+  (cytosol)
   Genes: HEJEAJ_01971 or (HEJEAJ_01897 and HEJEAJ_01899)

8. NADPH Quinone Reductase (Ubiquinone-8) (NADPHQR2)
   H+ + NADPH + Ubiquinone-8 -> NADP+ + Ubiquinol-8  (cytosol)
   Genes: HEJEAJ_02246

9. NAD transhydrogenase (NADTRHD), EC 1.6.1.1, 1.6.1.2, 1.6.1.3
   NAD+ + NADPH -> NADH + NADP+  (cytosol)
   Genes: HEJEAJ_02351 or (HEJEAJ_02351 and HEJEAJ_02352 and HEJEAJ_02357)

10. Polyphosphate kinase (PPK)
   ATP + Phosphate -> ADP + Diphosphate  (cytosol)
   Genes: HEJEAJ_00953 or HEJEAJ_02327

11. Polyphosphate kinase (PPK2)
   ATP + Diphosphate -> ADP + Inorganic triphosphate  (cytosol)
   Genes: HEJEAJ_00953 or HEJEAJ_02327

12. Succinate dehyrdogenase (SUCD4)
   FADH2 + Ubiquinone-8 -> FAD + Ubiquinol-8  (cytosol)
   Genes: HEJEAJ_00365 and HEJEAJ_00366 and HEJEAJ_00371

13. Succinate dehydrogenase (irreversible) (SUCDi)
   Ubiquinone-8 + Succinate -> Fumarate + Ubiquinol-8  (cytosol)
   Genes: HEJEAJ_01784

14. NAD(P) transhydrogenase (periplasm) (THD2pp), EC 1.6.1.1
   2 H+ [periplasm] + NADH [cytosol] + NADP+ [cytosol] -> 2 H+ [cytosol] + NAD+ [cytosol] + NADPH [cytosol]
   Genes: HEJEAJ_02351

15. Thioredoxin reductase (NADPH) (TRDR), EC 1.6.4.5, 1.8.1.9
   H+ + NADPH + Oxidized thioredoxin -> NADP+ + Reduced thioredoxin  (cytosol)
   Genes: HEJEAJ_00737 or HEJEAJ_01414 or HEJEAJ_01743 or HEJEAJ_02330 or (HEJEAJ_01249 and HEJEAJ_01414) or (HEJEAJ_01414 and HEJEAJ_03120)

16. Ubiquinol   cytochrome c reductase (CYO1_KT)
   Ubiquinol-8 [cytosol] + 2 Ferricytochrome c C42H52FeN8O6S2 [cytosol] -> Ubiquinone-8 [cytosol] + 2 H+ [periplasm] + 2 Ferrocytochrome c C42H53FeN8O6S2 [cytosol]
   Genes: HEJEAJ_00639 and HEJEAJ_00640 and HEJEAJ_00641

17. Cytochrome c oxidase aa3  2 protons1 electron    periplasm (CYO1b)
   2 Ferrocytochrome c C42H53FeN8O6S2 + 0.5 O2 + 2 H+ -> 2 Ferricytochrome c C42H52FeN8O6S2 + H2O  (cytosol)
   Genes: HEJEAJ_03521 and HEJEAJ_03522 and HEJEAJ_03524 and HEJEAJ_03525

18. Cytochrome oxidase bd (menaquinol-8: 2 protons) (periplasm) (CYTBD2pp)
   2 H+ [cytosol] + Menaquinol 8 [cytosol] + 0.5 O2 [cytosol] -> H2O [cytosol] + 2 H+ [periplasm] + Menaquinone 8 [cytosol]
   Genes: HEJEAJ_02999 or (HEJEAJ_02999 and HEJEAJ_03000)

19. NADH dehydrogenase (menaquinone-8 & 0 protons) (NADH10)
   H+ + Menaquinone 8 + NADH -> Menaquinol 8 + NAD+  (cytosol)
   Genes: HEJEAJ_01971 or (HEJEAJ_01897 and HEJEAJ_01899)

20. Nitrate reductase (Menaquinol-8) (NO3R2)
   2 H+ [cytosol] + Menaquinol 8 [cytosol] + Nitrate [cytosol] -> H2O [cytosol] + 2 H+ [extracellular space] + Menaquinone 8 [cytosol] + Nitrite [cytosol]
   Genes: HEJEAJ_02946

21. NADPH Quinone Reductase (Menaquinone-8) (NADPHQR3)
   H+ + Menaquinone 8 + NADPH -> Menaquinol 8 + NADP+  (cytosol)
   Genes: HEJEAJ_01971

22. Quinol monooxygenase (menaquinol 8) (QMO3)
   Menaquinol 8 + 2 O2 -> 2 H+ + Menaquinone 8 + 2 Superoxide anion  (cytosol)

23. Nitrite Reductase (NADH) (NTRIR2x), EC 1.7.1.15, 1.7.1.4
   5 H+ + 3 NADH + Nitrite -> 2 H2O + 3 NAD+ + Ammonium  (cytosol)
   Genes: HEJEAJ_02879 or HEJEAJ_02948 or (HEJEAJ_02947 and HEJEAJ_02948)

Genes: HEJEAJ_03037, HEJEAJ_03038, HEJEAJ_03039, HEJEAJ_03043, HEJEAJ_03041, HEJEAJ_03040, HEJEAJ_03036, HEJEAJ_03042, HEJEAJ_00639, HEJEAJ_00640, HEJEAJ_00641, HEJEAJ_02999, HEJEAJ_03000, HEJEAJ_02998, HEJEAJ_03521, HEJEAJ_03522, HEJEAJ_03524, HEJEAJ_03525, HEJEAJ_01819, HEJEAJ_03533, HEJEAJ_01971, HEJEAJ_01897, HEJEAJ_01899, HEJEAJ_00016, HEJEAJ_02246, HEJEAJ_02351, HEJEAJ_02352, HEJEAJ_02357, HEJEAJ_02946, HEJEAJ_02879, HEJEAJ_02948, HEJEAJ_02947, HEJEAJ_00953, HEJEAJ_02327, HEJEAJ_00365, HEJEAJ_00366, HEJEAJ_00371, HEJEAJ_01784, HEJEAJ_00737, HEJEAJ_01414, HEJEAJ_01743, HEJEAJ_02330, HEJEAJ_01249, HEJEAJ_03120